Cardiolipin Biosynthesis CL(22:5(7Z,10Z,13Z,16Z,19Z)/16:0/14:0/16:1(9Z)) (SMP0683388)

Organism: Rattus norvegicus
Category: Metabolite Pathway / Metabolic
Propagated by homology from SMP0234002

Summary
Cardiolipin (CL) is an important component of the inner mitochondrial membrane where it constitutes about 20% of the total lipid composition. It is essential for the optimal function of numerous enzymes that are involved in mitochondrial energy metabolism (Wikipedia). Cardiolipin biosynthesis occurs mainly in the mitochondria, but there also exists an alternative synthesis route for CDP-diacylglycerol that takes place in the endoplasmic reticulum. This second route may supplement this pathway. All membrane-localized enzymes are coloured dark green in the image. First, dihydroxyacetone phosphate (or glycerone phosphate) from glycolysis is used by the cytosolic enzyme glycerol-3-phosphate dehydrogenase [NAD(+)] to synthesize sn-glycerol 3-phosphate. Second, the mitochondrial outer membrane enzyme glycerol-3-phosphate acyltransferase esterifies an acyl-group to the sn-1 position of sn-glycerol 3-phosphate to form 1-acyl-sn-glycerol 3-phosphate (lysophosphatidic acid or LPA). Third, the enzyme 1-acyl-sn-glycerol-3-phosphate acyltransferase converts LPA into phosphatidic acid (PA or 1,2-diacyl-sn-glycerol 3-phosphate) by esterifying an acyl-group to the sn-2 position of the glycerol backbone. PA is then transferred to the inner mitochondrial membrane to continue cardiolipin synthesis. Fourth, magnesium-dependent phosphatidate cytidylyltransferase catalyzes the conversion of PA into CDP-diacylglycerol. Fifth, CDP-diacylglycerol--glycerol-3-phosphate 3-phosphatidyltransferase synthesizes phosphatidylglycerophosphate (PGP). Sixth, phosphatidylglycerophosphatase and protein-tyrosine phosphatase dephosphorylates PGP to form phosphatidylglycerol (PG). Last, cardiolipin synthase catalyzes the synthesis of cardiolipin by transferring a phosphatidyl group from a second CDP-diacylglycerol to PG. It requires a divalent metal cation cofactor.

References
PMID 15057822, PMID 22673903, PMID 15489334, PMID 15632090